SRR9220528.asm1 (Gibbons-Lab/2021_microbiome_course_data): Glycerolipid metabolism
Organism: an organism or community that the file does not name
3 reactions and 6 genes.
The model file names no subsystems; reactions are grouped by the subsystem or pathway that their identifiers have in BiGG, VMH, KEGG or MetaCyc, so a group may be only a fragment of its pathway.

1. Alcohol dehydrogenase  glycerol  NADP, EC 1.1.1.2, 1.1.1.21, 1.1.1.372, 1.1.1.72
   D-Glyceraldehyde + H+ + NADPH <=> Glycerol + NADP+  (cytosol)
   Genes: k141_0_47 or k141_34_99 or k141_43_53 or k141_5_55

2. Dihydroxyacetone kinase, EC 2.7.1.29
   ATP + Dihydroxyacetone => ADP + Dihydroxyacetone phosphate + H+  (cytosol)
   Genes: k141_0_222

3. D-Glyceraldehyde dehydrogenase, EC 1.2.1.3
   D-Glyceraldehyde + H2O + NAD+ => (R)-Glycerate + 2 H+ + NADH  (cytosol)
   Genes: k141_17_96

Genes: k141_0_47, k141_34_99, k141_43_53, k141_5_55, k141_0_222, k141_17_96